One subsystem of SRR9222096.asm1 (Gibbons-Lab/2021_microbiome_course_data), a genome-scale metabolic model of an organism or community that the file does not name: 14 reactions and 11 genes.
The model file names no subsystems; reactions are grouped by the subsystem or pathway that their identifiers have in BiGG, VMH, KEGG or MetaCyc, so a group may be only a fragment of its pathway.

1. Agmatine deaminase, EC 3.5.3.12
   Agmatine + H2O -> N-Carbamoylputrescine + Ammonium  (cytosol)
   Genes: k141_54_63

2. N-carbamoylputrescine amidohydrolase
   N-Carbamoylputrescine + 2 H2O + H+ -> Bicarbonate + Ammonium + Putrescine  (cytosol)
   Genes: k141_54_62

3. Urea carboxylase, EC 6.3.4.6
   ATP + Bicarbonate + Urea <-> ADP + Allophanate + H+ + Phosphate  (cytosol)
   Genes: k141_177_38

4. Allophanate hydrolase, EC 3.5.1.54
   Allophanate + H2O + 3 H+ -> 2 CO2 + 2 Ammonium  (cytosol)
   Genes: k141_177_38

5. Allantoinase, EC 3.5.2.5
   Allantoin + H2O -> Allantoate + H+  (cytosol)
   Genes: k141_377_44

6. Glycine cleavage system, cytosol, EC 1.4.4.2, 1.8.1.4, 2.1.2.10
   CO2 + 5,10-Methylenetetrahydrofolate + NADH + Ammonium -> Glycine + NAD+ + 5,6,7,8-Tetrahydrofolate  (cytosol)
   Genes: k141_477_50

7. NADH:flavorubredoxin oxidoreductase, EC 1.7.1.14
   H+ + NADH + 2 Nitric oxide -> H2O + Nitrous oxide + NAD+  (cytosol)
   Genes: k141_129_24 and k141_396_37

8. Nitrous oxide reductase (nadh), EC 1.7.99.6
   H+ + Nitrous oxide + NADH -> H2O + Nitrogen + NAD+  (cytosol)
   Genes: k141_100_15

9. Nitrite Reductase (NADPH), EC 1.7.1.4
   5 H+ + 3 NADPH + Nitrite -> 2 H2O + 3 NADP+ + Ammonium  (cytosol)
   Genes: k141_396_37

10. Nitrite Reductase (Ubiquinole-8, periplasm)
   2 H+ [periplasm] + Nitrite [periplasm] + 3 Ubiquinol-8 [cytosol] -> 2 H2O [periplasm] + Ammonium [periplasm] + 3 Ubiquinone-8 [cytosol]
   Genes: k141_32_71

11. Nitrite Reductase (Menaquinole-8, periplasm)
   2 H+ [periplasm] + 3 Menaquinol 8 [cytosol] + Nitrite [periplasm] -> 2 H2O [periplasm] + 3 Menaquinone 8 [cytosol] + Ammonium [periplasm]
   Genes: k141_32_71

12. Ureidoglycolate hydrolase, EC 3.5.1.116, 3.5.3.19
   H2O + 2 H+ + (-)-Ureidoglycolate -> CO2 + Glyoxylate + 2 Ammonium  (cytosol)

13. Glutamate dehydrogenase (NAD), EC 1.4.1.2, 1.4.1.3, 1.4.1.4
   L-Glutamate + H2O + NAD+ <-> 2-Oxoglutarate + 2 H+ + NADH + Ammonia  (cytosol)
   Genes: k141_213_65

14. L-glutamate ferredoxin oxidoreductase, EC 1.4.7.1
   2-Oxoglutarate + 2 Reduced ferredoxin + L-Glutamine + 2 H+ -> 2 Oxidized ferredoxin + 2 L-Glutamate  (cytosol)
   Genes: k141_477_35

Subsystem: Nitrogen metabolism